Tryptophan metabolism in an organism or community that the file does not name
Subsystem of 1496.5705.PATRIC.KEGGprot.bhi (csbl/cdifficile_diet_interactions), a genome-scale metabolic model of an organism or community that the file does not name. It holds 10 reactions and 11 genes.
The model file names no subsystems; reactions are grouped by the subsystem or pathway that their identifiers have in BiGG, VMH, KEGG or MetaCyc, so a group may be only a fragment of its pathway.
Identifiers like cdc:CD196_2070 are KEGG genes, often of other species, which seem to stand in for this genome's matching genes.

- 5-Hydroxyindoleacetaldehyde + H2O + NAD <=> 5-Hydroxyindoleacetate + NADH + 2 H+ in the cytosol. 5-Hydroxyindoleacetaldehyde:NAD+ oxidoreductase (EC 1.2.1.3), encoded by cdc:CD196_2070.
- Indoleacetaldehyde + H2O + NAD <=> Indoleacetate + NADH + 2 H+ in the cytosol. Indole-3-acetaldehyde:NAD+ oxidoreductase (EC 1.2.1.3), encoded by cdc:CD196_2070.
- 3-Indoleacetonitrile + 2 H2O <=> NH3 + Indoleacetate in the cytosol. 3-Indoleacetonitrile aminohydrolase (EC 3.5.5.1), encoded by lrs:PX52LOC_04805 or cdf:CD630_28420.
- o-Aminomuconate + H2O => 4-Oxalocrotonate + NH3 in the cytosol. 2-Aminomuconate Aminohydrolase (EC 3.5.99.5), encoded by mau:Micau_4936 or sufl:FIL70_14010.
- Indole-3-acetamide + H2O => NH3 + Indoleacetate in the cytosol. Indole Acetamide Hydrolase (EC 3.5.1.4), encoded by vei:Veis_0353 or lagg:B0E33_10030 or fbt:D770_25305.
- 2 3-Hydroxyanthranilate + 4 O2 => 2 O2- + Cinnavalininate + 2 H2O2 + 2 H+ in the cytosol. Hydorogen-peroxide:hydrogen-peroxide oxidoreductase (EC 1.11.1.21, 1.11.1.6), encoded by rsa:RSal33209_0845.
- N-Formylkynurenine + H2O <=> L-Kynurenine + Formate + H+ in the cytosol. Arylformamidase (EC 3.5.1.9), encoded by pdc:CDIF630_02175.
- 5-Hydroxy-N-formylkynurenine + H2O <=> 5-Hydroxykynurenine + Formate + H+ in the cytosol. Aryl-formylamine amidohydrolase (EC 3.5.1.9), encoded by pdc:CDIF630_02175.
- Formylanthranilate + H2O <=> Formate + H+ + Anthranilate in the cytosol. N-Formylanthranilate amidohydrolase (EC 3.5.1.9), encoded by pdc:CDIF630_02175.
- Serotonin + Acetyl-CoA => N-Acetylserotonin + CoA + H+ in the cytosol. Acetyl-CoA:aralkylamine N-acetyltransferase (EC 2.3.1.87), encoded by pprf:DPRO_3122.